Cholesterol metabolism in Rhodococcus rhodochrous ATCC 21198
Subsystem of AGORA 1.03 Rhodococcus rhodochrous ATCC 21198, a genome-scale metabolic model of Rhodococcus rhodochrous ATCC 21198. It holds 4 reactions and 4 genes.

1. Dimethylallyltranstransferase, EC 2.5.1.1
   Dimethylallyl diphosphate + Isopentenyl diphosphate => Geranyl diphosphate + Diphosphate  (cytosol)
   Genes: unknown genes and g.214743.CDS.4961 and unknown gene

2. Geranyltranstransferase, EC 2.5.1.10
   Geranyl diphosphate + Isopentenyl diphosphate => Farnesyl diphosphate + Diphosphate  (cytosol)
   Genes: unknown genes and g.214743.CDS.4961 and unknown gene

3. Farnesyltranstransferase, EC 2.5.1.29
   Farnesyl diphosphate + Isopentenyl diphosphate => 2-trans,6-trans,10-trans-geranylgeranyl diphosphate(3-) + Diphosphate  (cytosol)
   Genes: g.214743.CDS.3713

4. (S)-2,3-epoxysqualene synthase
   lanosterol => (S)-2,3-epoxysqualene  (cytosol)
   Genes: g.214743.CDS.2341 or g.214743.CDS.5093

Genes: g.214743.CDS.4961, g.214743.CDS.3713, g.214743.CDS.2341, g.214743.CDS.5093